YT_bin_22_pep (JianfengLiu1/Biohydrogen_GEMs_iMeta): Murein Biosynthesis
Organism: an organism or community that the file does not name
7 reactions and 6 genes.
The model file names no subsystems; reactions are grouped by the subsystem or pathway that their identifiers have in BiGG, VMH, KEGG or MetaCyc, so a group may be only a fragment of its pathway.

1. N-Acetylneuraminate pyruvate-lyase (ACNPLYS), EC 2.5.1.56
   N-Acetyl-D-mannosamine + H2O + Phosphoenolpyruvate ⇌ N-Acetylneuraminate + Phosphate  (cytosol)

2. Murein L,D-carboxypeptidase (murein4p4p) (periplasm) (MLDCP1Bpp), EC 3.4.17.13
   H2O + Two linked disacharide tetrapeptide murein units (uncrosslinked, middle of chain) → D-Alanine + Two linked disacharide tetrapeptide and tripeptide murein units (uncrosslinked, middle of chain)  (periplasm)

3. Murein polymerizing transglycosylase (MPTG)
   2 Undecaprenyl-diphospho-N-acetylmuramoyl-(N-acetylglucosamine)-L-ala-D-glu-meso-2,6-diaminopimeloyl-D-ala-D-ala [cytosol] → 2 H+ [cytosol] + Two linked disacharide pentapeptide murein units (uncrosslinked, middle of chain) [periplasm] + 2 Undecaprenyl diphosphate [cytosol]
   Genes: YT_bin_22_GM000761 or YT_bin_22_GM002590 or YT_bin_22_GM003893 or (YT_bin_22_GM000761 and YT_bin_22_GM003889) or (YT_bin_22_GM002189 and YT_bin_22_GM003889)

4. Murein crosslinking transpeptidase 1A:(A2pm->D-ala) (periplasm) (MCTP1App)
   Two linked disacharide pentapeptide murein units (uncrosslinked, middle of chain) → D-Alanine + Two disacharide linked murein units, pentapeptide crosslinked tetrapeptide (A2pm->D-ala) (middle of chain)  (periplasm)
   Genes: YT_bin_22_GM002120

5. Murein D,D-carboxypeptidase (murein5px4p) (periplasm) (MDDCP1pp), EC 3.4.16.4
   H2O + Two disacharide linked murein units, pentapeptide crosslinked tetrapeptide (A2pm->D-ala) (middle of chain) → D-Alanine + Two disacharide linked murein units, tetrapeptide corsslinked tetrapeptide (A2pm->D-ala) (middle of chain)  (periplasm)

6. Murein crosslinking transpeptidase 1B:(A2pm->A2pm) (periplasm) (MCTP1Bpp)
   Two linked disacharide pentapeptide murein units (uncrosslinked, middle of chain) → D-Alanyl-D-alanine + Two disacharide linked murein units, pentapeptide corsslinked tripeptide (A2pm->A2pm) (middle of chain)  (periplasm)
   Genes: YT_bin_22_GM002120

7. Murein L,D-carboxypeptidase (murein5px3p) (periplasm) (MLDCP3App), EC 3.4.17.13
   H2O + Two disacharide linked murein units, pentapeptide corsslinked tripeptide (A2pm->A2pm) (middle of chain) → D-Alanyl-D-alanine + Two disacharide linked murein units, tripeptide crosslinked tripeptide (A2pm->A2pm) (middle of chain)  (periplasm)

Genes: YT_bin_22_GM002120, YT_bin_22_GM000761, YT_bin_22_GM002590, YT_bin_22_GM003893, YT_bin_22_GM003889, YT_bin_22_GM002189